# Biosynthesis of amino acids - Parvimonas pharyngis G1604
KEGG pathway pphg01230
Organism: Parvimonas pharyngis G1604
The steps and any description are KEGG's general ones. This genome's genes are matched to them by orthology.
Only part of this genome's gene assignments is listed here.
Class: Pathway map

[Reactions]
- 3-Phospho-D-glycerate <=> 2-Phospho-D-glycerate. 2-Phospho-D-glycerate <=> 3-Phospho-D-glycerate (R01518, EC 5.4.2.11). Catalysed by 2,3-bisphosphoglycerate-dependent phosphoglycerate mutase: gpmA (ACP4DX_06290).
- Phosphoenolpyruvate => Pyruvate. ATP + Pyruvate <=> ADP + Phosphoenolpyruvate (R00200, EC 2.7.1.40). Catalysed by pyruvate kinase: pyk (ACP4DX_04055).
- L-Methionine => S-Adenosyl-L-methionine. Orthophosphate + Diphosphate + S-Adenosyl-L-methionine <=> ATP + L-Methionine + H2O (R00177, EC 2.5.1.6). Catalysed by S-adenosylmethionine synthetase: metK (ACP4DX_04150).
